Pathway: 2-Oxocarboxylic acid metabolism - Streptomyces davaonensis
KEGG pathway sdv01210
Organism: Streptomyces davaonensis (Prokaryotes > Bacteria > Actinomycetota > Streptomyces)
Genes are placed on KEGG's reference pathway by orthology. The organism may not use every step.
Class: Pathway map

2-Oxocarboxylic acids, also called 2-oxo acids and alpha-keto acids, are the most elementary set of metabolites that includes pyruvate (2-oxopropanoate), 2-oxobutanoate, oxaloacetate (2-oxosuccinate) and 2-oxoglutarate. This diagram illustrates the architecture of chain extension and modification reaction modules for 2-oxocarboxylic acids. The chain extension module RM001 is a tricarboxylic pathway where acetyl-CoA derived carbon is used to extend the chain length by one. The chain modification modules RM002 (including RM032) and RM033, together with a reductive amination step (RC00006 or RC00036), generate basic and branched-chain amino acids, respectively. The modification module RM030 is used in the biosynthesis of glucosinolates, a class of plant secondary metabolites, for conversion to oxime followed by addition of thio-glucose moiety. Furthermore, the chain extension from 2-oxoadipate to 2-oxosuberate is followed by coenzyme B biosynthesis in methonogenic archaea.

Valine/isoleucine biosynthesis, pyruvate => valine / 2-oxobutanoate => isoleucine (module M00019, complete in this genome):
Step 1: Pyruvate => (S)-2-Acetolactate. (S)-2-Acetolactate + CO2 <=> 2 Pyruvate (R00226, EC 2.2.1.6). Catalysed by acetolactate synthase I/II/III large subunit: ilvB (BN159_2891), BN159_5510; acetolactate synthase I/III small subunit: ilvH (BN159_2890).
Step 2: (S)-2-Acetolactate <=> 3-Hydroxy-3-methyl-2-oxobutanoic acid (R05071, EC 1.1.1.86). Catalysed by ketol-acid reductoisomerase: ilvC (BN159_2889), BN159_7896.
Step 3: 3-Hydroxy-3-methyl-2-oxobutanoic acid => (R)-2,3-Dihydroxy-3-methylbutanoate. (R)-2,3-Dihydroxy-3-methylbutanoate + NADP+ <=> 3-Hydroxy-3-methyl-2-oxobutanoic acid + NADPH + H+ (R04440, EC 1.1.1.86). Catalysed by ketol-acid reductoisomerase: ilvC, BN159_7896.
* Alternative to steps 2-3: (S)-2-Acetolactate => (R)-2,3-Dihydroxy-3-methylbutanoate. (R)-2,3-Dihydroxy-3-methylbutanoate + NADP+ <=> (S)-2-Acetolactate + NADPH + H+ (R04439, EC 1.1.1.86). Catalysed by ketol-acid reductoisomerase: ilvC, BN159_7896.
Step 4: (R)-2,3-Dihydroxy-3-methylbutanoate => 3-Methyl-2-oxobutanoic acid. (R)-2,3-Dihydroxy-3-methylbutanoate <=> 3-Methyl-2-oxobutanoic acid + H2O (R04441, EC 4.2.1.9). Catalysed by dihydroxy-acid dehydratase: ilvD (BN159_4004).
Step 5: 3-Methyl-2-oxobutanoic acid <=> L-Valine. L-Valine + 2-Oxoglutarate <=> 3-Methyl-2-oxobutanoic acid + L-Glutamate (R01214, EC 2.6.1.42). Catalysed by branched-chain amino acid aminotransferase: ilvE (BN159_2876), BN159_6761, BN159_7039.
Step 6: New starting compound: 2-Oxobutanoate => (S)-2-Aceto-2-hydroxybutanoate. Pyruvate + 2-Oxobutanoate <=> (S)-2-Aceto-2-hydroxybutanoate + CO2 (R08648, EC 2.2.1.6). Catalysed by acetolactate synthase I/II/III large subunit: ilvB, BN159_5510; acetolactate synthase I/III small subunit: ilvH.
Step 7: (S)-2-Aceto-2-hydroxybutanoate <=> (R)-3-Hydroxy-3-methyl-2-oxopentanoate (R05069, EC 1.1.1.86). Catalysed by ketol-acid reductoisomerase: ilvC, BN159_7896.
Step 8: (R)-3-Hydroxy-3-methyl-2-oxopentanoate => (R)-2,3-Dihydroxy-3-methylpentanoate. (R)-2,3-Dihydroxy-3-methylpentanoate + NADP+ <=> (R)-3-Hydroxy-3-methyl-2-oxopentanoate + NADPH + H+ (R05068, EC 1.1.1.86). Catalysed by ketol-acid reductoisomerase: ilvC, BN159_7896.
Step 9: (R)-2,3-Dihydroxy-3-methylpentanoate => (S)-3-Methyl-2-oxopentanoic acid. (R)-2,3-Dihydroxy-3-methylpentanoate <=> (S)-3-Methyl-2-oxopentanoic acid + H2O (R05070, EC 4.2.1.9). Catalysed by dihydroxy-acid dehydratase: ilvD.
Step 10: (S)-3-Methyl-2-oxopentanoic acid <=> L-Isoleucine. L-Isoleucine + 2-Oxoglutarate <=> (S)-3-Methyl-2-oxopentanoic acid + L-Glutamate (R02199, EC 2.6.1.42). Catalysed by branched-chain amino acid aminotransferase: ilvE, BN159_6761, BN159_7039.

Citrate cycle, first carbon oxidation, oxaloacetate => 2-oxoglutarate (module M00010, complete in this genome):
Step 1: Oxaloacetate + Acetyl-CoA => Citrate. Citrate + CoA <=> Acetyl-CoA + H2O + Oxaloacetate (R00351, EC 2.3.3.1). Catalysed by citrate synthase: BN159_2616, BN159_2617, citA (BN159_4954), gltA2 (BN159_5555).
Step 2: Citrate => Isocitrate. Citrate <=> cis-Aconitate + H2O (R01325, EC 4.2.1.3). Catalysed by aconitate hydratase: acnA (BN159_2431). Then: Isocitrate <=> cis-Aconitate + H2O (R01900, EC 4.2.1.3). Catalysed by aconitate hydratase: acnA. Alternatively: Citrate <=> Isocitrate (R01324, EC 4.2.1.3). Catalysed by aconitate hydratase: acnA.
Step 3: Isocitrate => 2-Oxoglutarate. Isocitrate + NADP+ <=> Oxalosuccinate + NADPH + H+ (R01899, EC 1.1.1.42). Catalysed by isocitrate dehydrogenase: icd (BN159_1504). Then: Oxalosuccinate <=> 2-Oxoglutarate + CO2 (R00268, EC 1.1.1.42). Catalysed by isocitrate dehydrogenase: icd. Alternatively: Isocitrate + NADP+ <=> 2-Oxoglutarate + CO2 + NADPH + H+ (R00267, EC 1.1.1.42). Catalysed by isocitrate dehydrogenase: icd.

Ornithine biosynthesis, glutamate => ornithine (module M00028, complete in this genome):
Step 1: L-Glutamate => N-Acetyl-L-glutamate. Acetyl-CoA + L-Glutamate <=> CoA + N-Acetyl-L-glutamate (R00259, EC 2.3.1.1). Catalysed by amino-acid N-acetyltransferase: BN159_4032; glutamate N-acetyltransferase / amino-acid N-acetyltransferase: argJ (BN159_7003); N-acetylglutamate synthase: BN159_3276.
Step 2: N-Acetyl-L-glutamate => N-Acetyl-L-glutamate 5-phosphate. ATP + N-Acetyl-L-glutamate <=> ADP + N-Acetyl-L-glutamate 5-phosphate (R02649, EC 2.7.2.8). Catalysed by acetylglutamate kinase: argB (BN159_7004).
Step 3: N-Acetyl-L-glutamate 5-phosphate => N-Acetyl-L-glutamate 5-semialdehyde. N-Acetyl-L-glutamate 5-semialdehyde + Orthophosphate + NADP+ <=> N-Acetyl-L-glutamate 5-phosphate + NADPH + H+ (R03443, EC 1.2.1.38). Catalysed by N-acetyl-gamma-glutamyl-phosphate reductase: argC (BN159_7002).
Step 4: N-Acetyl-L-glutamate 5-semialdehyde => N-Acetylornithine. N-Acetylornithine + 2-Oxoglutarate <=> N-Acetyl-L-glutamate 5-semialdehyde + L-Glutamate (R02283, EC 2.6.1.11). Catalysed by acetylornithine/N-succinyldiaminopimelate aminotransferase: argD (BN159_7005).
Step 5: N-Acetylornithine => L-Ornithine. N-Acetylornithine + H2O <=> Acetate + L-Ornithine (R00669, EC 3.5.1.16). Catalysed by acetylornithine deacetylase: BN159_3946. Alternatively: N-Acetylornithine + L-Glutamate <=> L-Ornithine + N-Acetyl-L-glutamate (R02282, EC 2.3.1.35). Catalysed by glutamate N-acetyltransferase / amino-acid N-acetyltransferase: argJ.

Leucine biosynthesis, 2-oxoisovalerate => 2-oxoisocaproate (module M00432, complete in this genome):
Step 1: 3-Methyl-2-oxobutanoic acid + Acetyl-CoA => alpha-Isopropylmalate. alpha-Isopropylmalate + CoA <=> Acetyl-CoA + 3-Methyl-2-oxobutanoic acid + H2O (R01213, EC 2.3.3.13). Catalysed by 2-isopropylmalate synthase: BN159_2869, leuA (BN159_5770).
Step 2: alpha-Isopropylmalate => (2R,3S)-3-Isopropylmalate. alpha-Isopropylmalate <=> 2-Isopropylmaleate + H2O (R03968, EC 4.2.1.33). Catalysed by 3-isopropylmalate/(R)-2-methylmalate dehydratase large subunit: leuC1 (BN159_0640), leuC3 (BN159_2844); 3-isopropylmalate/(R)-2-methylmalate dehydratase small subunit: leuD1 (BN159_0639), leuD3 (BN159_2843). Then: (2R,3S)-3-Isopropylmalate <=> 2-Isopropylmaleate + H2O (R04001, EC 4.2.1.33). Catalysed by 3-isopropylmalate/(R)-2-methylmalate dehydratase large subunit: leuC1, leuC3; 3-isopropylmalate/(R)-2-methylmalate dehydratase small subunit: leuD1, leuD3.
Step 3: (2R,3S)-3-Isopropylmalate => 4-Methyl-2-oxopentanoate. (2R,3S)-3-Isopropylmalate + NAD+ <=> (2S)-2-Isopropyl-3-oxosuccinate + NADH + H+ (R04426, EC 1.1.1.85). Catalysed by 3-isopropylmalate dehydrogenase: leuB (BN159_2877). Then: 4-Methyl-2-oxopentanoate + CO2 <=> (2S)-2-Isopropyl-3-oxosuccinate (R01652). Non-enzymatic.

Ectoine biosynthesis, aspartate => ectoine (module M00033, complete in this genome):
Step 1: L-Aspartate => 4-Phospho-L-aspartate. ATP + L-Aspartate <=> ADP + 4-Phospho-L-aspartate (R00480, EC 2.7.2.4). Catalysed by aspartate kinase: ask (BN159_4176).
Step 2: 4-Phospho-L-aspartate => L-Aspartate 4-semialdehyde. L-Aspartate 4-semialdehyde + Orthophosphate + NADP+ <=> 4-Phospho-L-aspartate + NADPH + H+ (R02291, EC 1.2.1.11). Catalysed by aspartate-semialdehyde dehydrogenase: asd1 (BN159_4175), asd3 (BN159_5639).
Step 3: L-Aspartate 4-semialdehyde => L-2,4-Diaminobutanoate. L-Glutamate + L-Aspartate 4-semialdehyde <=> 2-Oxoglutarate + L-2,4-Diaminobutanoate (R06977, EC 2.6.1.76). Catalysed by diaminobutyrate-2-oxoglutarate transaminase: rhbA (BN159_2649), ectB (BN159_6650).
Step 4: L-2,4-Diaminobutanoate => N(gamma)-Acetyldiaminobutyrate. L-2,4-Diaminobutanoate + Acetyl-CoA <=> N(gamma)-Acetyldiaminobutyrate + CoA (R06978, EC 2.3.1.178). Catalysed by L-2,4-diaminobutyric acid acetyltransferase: ectA (BN159_6651).
Step 5: N(gamma)-Acetyldiaminobutyrate => Ectoine. N(gamma)-Acetyldiaminobutyrate <=> H2O + Ectoine (R06979, EC 4.2.1.108). Catalysed by L-ectoine synthase: ectC (BN159_6649).

Isoleucine biosynthesis, pyruvate => 2-oxobutanoate (module M00535, partly present):
Step 1: Pyruvate => (R)-2-Methylmalate. Reaction R07399. No gene is listed for this step.
Step 2: (R)-2-Methylmalate => 2-Methylmaleate. (R)-2-Methylmalate <=> 2-Methylmaleate + H2O (R03896, EC 4.2.1.35). Catalysed by 3-isopropylmalate/(R)-2-methylmalate dehydratase large subunit: leuC1, leuC3; 3-isopropylmalate/(R)-2-methylmalate dehydratase small subunit: leuD1, leuD3.
Step 3: 2-Methylmaleate => D-erythro-3-Methylmalate. 2-Methylmaleate + H2O <=> D-erythro-3-Methylmalate (R03898, EC 4.2.1.35). Catalysed by 3-isopropylmalate/(R)-2-methylmalate dehydratase large subunit: leuC1, leuC3; 3-isopropylmalate/(R)-2-methylmalate dehydratase small subunit: leuD1, leuD3.
Step 4: D-erythro-3-Methylmalate => 2-Oxobutanoate. 2-Oxobutanoate + CO2 + NADH + H+ <=> D-erythro-3-Methylmalate + NAD+ (R00994, EC 1.1.1.85). Catalysed by 3-isopropylmalate dehydrogenase: leuB.

Further reactions:
* 2-Oxoglutarate <=> L-Glutamate. L-Alanine + 2-Oxoglutarate <=> Pyruvate + L-Glutamate (R00258, EC 2.6.1.2). Catalysed by alanine-synthesizing transaminase: yfbQ (BN159_2080), aspC1 (BN159_3411).
* Links 2-Oxoglutarate + L-Phenylalanine and L-Glutamate + Phenylpyruvate. L-Phenylalanine + 2-Oxoglutarate <=> Phenylpyruvate + L-Glutamate (R00694, EC 2.6.1.1). Catalysed by aspartate aminotransferase: aspC3 (BN159_3747), BN159_5869.
* Links 2-Oxoglutarate + L-Tyrosine and L-Glutamate + 3-(4-Hydroxyphenyl)pyruvate. L-Tyrosine + 2-Oxoglutarate <=> 3-(4-Hydroxyphenyl)pyruvate + L-Glutamate (R00734, EC 2.6.1.1). Catalysed by aspartate aminotransferase: aspC3, BN159_5869.
* 2-Oxoglutarate => Succinyl-CoA. 2 Reduced ferredoxin + Succinyl-CoA + CO2 + 2 H+ <=> 2 Oxidized ferredoxin + 2-Oxoglutarate + CoA (R01197, EC 1.2.7.11, 1.2.7.3). Catalysed by 2-oxoglutarate/2-oxoacid ferredoxin oxidoreductase subunit alpha: korA (BN159_2472), BN159_3778; 2-oxoglutarate/2-oxoacid ferredoxin oxidoreductase subunit beta: korB (BN159_2473), BN159_3779.
* 2-Oxoglutarate => Succinyl-CoA. 2-Oxoglutarate + CoA + NAD+ <=> Succinyl-CoA + CO2 + NADH + H+ (R08549, EC 1.2.1.105). Catalysed by dihydrolipoyl dehydrogenase: lpd (BN159_1004), BN159_6251; multifunctional 2-oxoglutarate metabolism enzyme: kgd (BN159_3096).
* 2-Oxoadipate => Glutaryl-CoA. 2-Oxoadipate + CoA + NAD+ <=> Glutaryl-CoA + CO2 + NADH + H+ (R01933, EC 1.2.1.-). Catalysed by dihydrolipoyl dehydrogenase: lpd, BN159_6251.
* 2-Oxoadipate <=> L-2-Aminoadipate. L-2-Aminoadipate + 2-Oxoglutarate <=> 2-Oxoadipate + L-Glutamate (R01939, EC 2.6.1.39). Catalysed by 2-aminoadipate transaminase: lysN (BN159_3971).
* Pyruvate => Acetyl-CoA. Pyruvate + CoA + NAD+ <=> Acetyl-CoA + CO2 + NADH + H+ (R00209, EC 1.2.1.104). Catalysed by pyruvate dehydrogenase E1 component: aceE1 (BN159_5979), aceE3 (BN159_6245); dihydrolipoyl dehydrogenase: lpd, BN159_6251; pyruvate dehydrogenase E2 component (dihydrolipoyllysine-residue acetyltransferase): BN159_6250.
* Pyruvate => Acetyl-CoA. 2 Reduced ferredoxin + Acetyl-CoA + CO2 + 2 H+ <=> 2 Oxidized ferredoxin + Pyruvate + CoA (R01196, EC 1.2.7.11). Catalysed by 2-oxoglutarate/2-oxoacid ferredoxin oxidoreductase subunit alpha: korA, BN159_3778; 2-oxoglutarate/2-oxoacid ferredoxin oxidoreductase subunit beta: korB, BN159_3779.
* 3-Methyl-2-oxobutanoic acid => 2-Methylpropanoyl-CoA. 3-Methyl-2-oxobutanoic acid + CoA + NAD+ <=> 2-Methylpropanoyl-CoA + CO2 + NADH + H+ (R01210, EC 1.2.1.25). Catalysed by 2-oxoisovalerate dehydrogenase E1 component subunit alpha: BN159_4393, BN159_4408; 2-oxoisovalerate dehydrogenase E1 component subunit beta: pdhB1 (BN159_4392), pdhB3 (BN159_4407); dihydrolipoyl dehydrogenase: lpd, BN159_6251; 2-oxoisovalerate dehydrogenase E2 component (dihydrolipoyl transacylase): pdhC (BN159_4391), BN159_4406.
* 2-Oxobutanoate <=> (S)-2-Aminobutanoate. (S)-2-Aminobutanoate + 2-Oxoglutarate <=> 2-Oxobutanoate + L-Glutamate (R10991, EC 2.6.1.42). Catalysed by branched-chain amino acid aminotransferase: ilvE, BN159_6761, BN159_7039.
* (S)-3-Methyl-2-oxopentanoic acid => (S)-2-Methylbutanoyl-CoA. (S)-3-Methyl-2-oxopentanoic acid + CoA + NAD+ <=> (S)-2-Methylbutanoyl-CoA + CO2 + NADH + H+ (R03171, EC 1.2.1.25). Catalysed by 2-oxoisovalerate dehydrogenase E1 component subunit alpha: BN159_4393, BN159_4408; 2-oxoisovalerate dehydrogenase E1 component subunit beta: pdhB1, pdhB3; dihydrolipoyl dehydrogenase: lpd, BN159_6251; 2-oxoisovalerate dehydrogenase E2 component (dihydrolipoyl transacylase): pdhC, BN159_4406.
* Oxaloacetate <=> L-Aspartate. L-Aspartate + 2-Oxoglutarate <=> Oxaloacetate + L-Glutamate (R00355, EC 2.6.1.1). Catalysed by aspartate aminotransferase: aspC3, BN159_5869.
* alpha-Isopropylmalate => (2R,3S)-3-Isopropylmalate. (2R,3S)-3-Isopropylmalate <=> alpha-Isopropylmalate (R10170, EC 4.2.1.33). Catalysed by 3-isopropylmalate/(R)-2-methylmalate dehydratase large subunit: leuC1, leuC3; 3-isopropylmalate/(R)-2-methylmalate dehydratase small subunit: leuD1, leuD3.
* (2R,3S)-3-Isopropylmalate => 4-Methyl-2-oxopentanoate. (2R,3S)-3-Isopropylmalate + NAD+ <=> 4-Methyl-2-oxopentanoate + CO2 + NADH + H+ (R10052, EC 1.1.1.85). Catalysed by 3-isopropylmalate dehydrogenase: leuB.
* 4-Methyl-2-oxopentanoate <=> L-Leucine. L-Leucine + 2-Oxoglutarate <=> 4-Methyl-2-oxopentanoate + L-Glutamate (R01090, EC 2.6.1.42). Catalysed by branched-chain amino acid aminotransferase: ilvE, BN159_6761, BN159_7039.
* 4-Methyl-2-oxopentanoate => 3-Methylbutanoyl-CoA. 4-Methyl-2-oxopentanoate + CoA + NAD+ <=> 3-Methylbutanoyl-CoA + CO2 + NADH + H+ (R01651, EC 1.2.1.25). Catalysed by 2-oxoisovalerate dehydrogenase E1 component subunit alpha: BN159_4393, BN159_4408; 2-oxoisovalerate dehydrogenase E1 component subunit beta: pdhB1, pdhB3; dihydrolipoyl dehydrogenase: lpd, BN159_6251; 2-oxoisovalerate dehydrogenase E2 component (dihydrolipoyl transacylase): pdhC, BN159_4406.
* L-Alanine <=> Pyruvate. L-Alanine + Glyoxylate <=> Pyruvate + Glycine (R00369, EC 2.6.1.-). Catalysed by 2-aminoadipate transaminase: lysN.
* 2-(2'-Methylthio)ethylmalic acid <=> 3-(2'-Methylthio)ethylmalic acid (R08620, EC 4.2.1.170). Catalysed by 3-isopropylmalate/(R)-2-methylmalate dehydratase large subunit: leuC1, leuC3.
* Links 2-Oxo-5-methylthiopentanoic acid and Homomethionine. 2-Oxo-5-methylthiopentanoic acid + L-Amino acid <=> Homomethionine + 2-Oxo acid (R08622, EC 2.6.1.-). Catalysed by branched-chain amino acid aminotransferase: ilvE, BN159_6761, BN159_7039.
* 2-(3'-Methylthio)propylmalic acid <=> 3-(3'-Methylthio)propylmalic acid (R08624, EC 4.2.1.170). Catalysed by 3-isopropylmalate/(R)-2-methylmalate dehydratase large subunit: leuC1, leuC3.
* Links 2-Oxo-6-methylthiohexanoic acid and Dihomomethionine. 2-Oxo-6-methylthiohexanoic acid + L-Amino acid <=> Dihomomethionine + 2-Oxo acid (R08626, EC 2.6.1.-). Catalysed by branched-chain amino acid aminotransferase: ilvE, BN159_6761, BN159_7039.
* 2-(4'-Methylthio)butylmalic acid <=> 3-(4'-Methylthio)butylmalic acid (R08628, EC 4.2.1.170). Catalysed by 3-isopropylmalate/(R)-2-methylmalate dehydratase large subunit: leuC1, leuC3.
* 2-(5'-Methylthio)pentylmalic acid <=> 3-(5'-Methylthio)pentylmalic acid (R08634, EC 4.2.1.170). Catalysed by 3-isopropylmalate/(R)-2-methylmalate dehydratase large subunit: leuC1, leuC3.
* 2-(6'-Methylthio)hexylmalic acid <=> 3-(6'-Methylthio)hexylmalic acid (R08641, EC 4.2.1.170). Catalysed by 3-isopropylmalate/(R)-2-methylmalate dehydratase large subunit: leuC1, leuC3.
* 2-(7'-Methylthio)heptylmalic acid <=> 3-(7'-Methylthio)heptylmalic acid (R08645, EC 4.2.1.170). Catalysed by 3-isopropylmalate/(R)-2-methylmalate dehydratase large subunit: leuC1, leuC3.

Modules complete in this genome:
* Valine/isoleucine biosynthesis, pyruvate => valine / 2-oxobutanoate => isoleucine (M00019)
* Ornithine biosynthesis, glutamate => ornithine (M00028)
* Ectoine biosynthesis, aspartate => ectoine (M00033)
* Citrate cycle, first carbon oxidation, oxaloacetate => 2-oxoglutarate (M00010)
* Citrate cycle, second carbon oxidation, 2-oxoglutarate => oxaloacetate (M00011)
* Leucine biosynthesis, 2-oxoisovalerate => 2-oxoisocaproate (M00432)
* Pyruvate oxidation, pyruvate => acetyl-CoA (M00307)
